GCF_042847175.1 (pascalaldo/bigg_models_data): Methionine Metabolism
Organism: an organism or community that the file does not name
20 reactions and 25 genes.
The model file names no subsystems; reactions are grouped by the subsystem or pathway that their identifiers have in BiGG, VMH, KEGG or MetaCyc, so a group may be only a fragment of its pathway.

- Acetyl-CoA + L-Homoserine -> O Acetyl L homoserine + Coenzyme A in the cytosol. Homoserine O trans acetylase (EC 2.3.1.31), encoded by CLOINNGCF_042847175_18520 or CLOINNGCF_042847175_18930. Rhea 13701, 13702; KEGG R01776; MetaNetX MNXR100736.
- O Acetyl L homoserine + Methanethiol -> Acetate + H+ + L-Methionine in the cytosol. O acetylhomoserine  thiol  lyase (EC 2.5.1.49), encoded by CLOINNGCF_042847175_18330 and CLOINNGCF_042847175_18925. Rhea 10048, 10049; KEGG R00651; MetaNetX MNXR95634.
- ATP + H2O + L-Methionine -> S-Adenosyl-L-methionine + Phosphate + Diphosphate in the cytosol. Methionine adenosyltransferase (EC 2.5.1.6), encoded by CLOINNGCF_042847175_03410 or CLOINNGCF_042847175_20685. Rhea 21080, 21081; KEGG R00177; MetaNetX MNXR101407.
- S-Adenosyl-L-methionine + Cytosine <-> 5-Methylcytosine + S-Adenosyl-L-homocysteine + H+ in the cytosol. Cytosine 5 methyltransferase (EC 2.1.1.37), encoded by CLOINNGCF_042847175_19430. MetaNetX MNXR97062.
- S-Adenosyl-L-homocysteine + H2O -> Adenine + S-Ribosyl-L-homocysteine in the cytosol. S-adenosylhomocysteine nucleosidase (EC 3.2.2.9), encoded by CLOINNGCF_042847175_09380 or CLOINNGCF_042847175_12615. Rhea 17805, 17806; KEGG R00194; MetaNetX MNXR95625.
- S-Ribosyl-L-homocysteine -> 4,5-dihydroxy-2,3-pentanedione + L-Homocysteine in the cytosol. S-ribosylhomocysteine cleavage enzyme (EC 4.4.1.21), encoded by CLOINNGCF_042847175_02745. Rhea 17753, 17754; KEGG R01291; MetaNetX MNXR104026.
- 4,5-dihydroxy-2,3-pentanedione -> (2R,4S)-2-methyl-2,4-dihydroxydihydrofuran-3-one in the cytosol. 4,5-dihydroxy-2,3-pentanedione cyclization (spontaneous), spontaneous (no gene). Rhea 35155, 35156; MetaNetX MNXR97442.
- H2O + (2R,4S)-2-methyl-2,4-dihydroxydihydrofuran-3-one -> (2R,4S)-2-methyl-2,3,3,4-tetrahydroxytetrahydrofuran in the cytosol. (2R,4S)-2-methyl-2,3,3,4-tetrahydroxytetrahydrofuran synthesis (spontaneous), spontaneous (no gene). Rhea 35159, 35160; MetaNetX MNXR101756.
- S-Adenosyl-L-homocysteine + H2O <-> Adenosine + L-Homocysteine in the cytosol. Adenosylhomocysteinase (EC 3.3.1.1), encoded by CLOINNGCF_042847175_09380. Rhea 21708, 21709; KEGG R00192; MetaNetX MNXR95492.
- S-Adenosyl-L-methionine + L-Homocysteine -> S-Adenosyl-L-homocysteine + H+ + L-Methionine in the cytosol. Homocysteine S-methyltransferase (EC 2.1.1.10), encoded by CLOINNGCF_042847175_13915 or CLOINNGCF_042847175_18110. Rhea 21820, 21821; KEGG R00650; MetaNetX MNXR100577.
- Hydrogen peroxide + L-Methionine -> H2O + L-Methionine Sulfoxide in the cytosol. Methionine oxidation (spontaneous), spontaneous (no gene). MetaNetX MNXR101479.
- L-Methionine Sulfoxide + Reduced thioredoxin -> H2O + L-Methionine + Oxidized thioredoxin in the cytosol. L-methionine-S-oxide reductase (EC 1.8.4.13, 1.8.4.14), encoded by CLOINNGCF_042847175_03230 or CLOINNGCF_042847175_03965 or CLOINNGCF_042847175_09860 or CLOINNGCF_042847175_14220 or (CLOINNGCF_042847175_03230 and CLOINNGCF_042847175_09860) or (CLOINNGCF_042847175_03230 and CLOINNGCF_042847175_14220) or (CLOINNGCF_042847175_03965 and CLOINNGCF_042847175_09860) or (CLOINNGCF_042847175_05910 and CLOINNGCF_042847175_09860) or (CLOINNGCF_042847175_05910 and CLOINNGCF_042847175_14220) or (CLOINNGCF_042847175_07730 and CLOINNGCF_042847175_09860). KEGG R02025; MetaNetX MNXR101484.
- Hydrogen peroxide + L-Methionine -> H2O + L-methionine-R-sulfoxide in the cytosol. Methionine oxidation 2 (spontaneous), spontaneous (no gene). MetaNetX MNXR138590.
- L-methionine-R-sulfoxide + Reduced thioredoxin -> H2O + L-Methionine + Oxidized thioredoxin in the cytosol. L-methionine-R-sulfoxide reductase (EC 1.8.4.14), encoded by CLOINNGCF_042847175_03230 or CLOINNGCF_042847175_03965 or CLOINNGCF_042847175_07730 or CLOINNGCF_042847175_09860 or CLOINNGCF_042847175_14220 or (CLOINNGCF_042847175_03230 and CLOINNGCF_042847175_09860) or (CLOINNGCF_042847175_03230 and CLOINNGCF_042847175_14220) or (CLOINNGCF_042847175_05910 and CLOINNGCF_042847175_09860) or (CLOINNGCF_042847175_05910 and CLOINNGCF_042847175_14220). KEGG R07608; MetaNetX MNXR138594.
- 5-Methyltetrahydrofolate + L-Homocysteine -> H+ + L-Methionine + 5,6,7,8-Tetrahydrofolate in the cytosol. Methionine synthase (EC 2.1.1.13), encoded by CLOINNGCF_042847175_09605 or CLOINNGCF_042847175_13910 or CLOINNGCF_042847175_13915. Rhea 11172, 11173; KEGG R00946; MetaNetX MNXR101481.
- Hydrogen sulfide + O-Succinyl-L-homoserine <-> H+ + L-Homocysteine + Succinate in the cytosol. O-succinylhomoserine lyase (H2S) (EC 2.5.1.-, 2.5.1.48), encoded by CLOINNGCF_042847175_18520. Rhea 27826, 27827; KEGG R01288; MetaNetX MNXR104382.
- O Acetyl L homoserine + Hydrogen sulfide -> Acetate + H+ + L-Homocysteine in the cytosol. O acetylhomoserine  thiol  lyase (EC 2.5.1.49), encoded by CLOINNGCF_042847175_18520 or CLOINNGCF_042847175_18925. Rhea 27822, 27823; KEGG R01287; MetaNetX MNXR95631.
- L-Homoserine + Succinyl-CoA -> Coenzyme A + O-Succinyl-L-homoserine in the cytosol. Homoserine O-succinyltransferase (EC 2.3.1.46), encoded by CLOINNGCF_042847175_18930. Rhea 22008, 22009; KEGG R01777; MetaNetX MNXR100741.
- L-Cysteine + O-Succinyl-L-homoserine -> L-Cystathionine + H+ + Succinate in the cytosol. O-succinylhomoserine lyase (L-cysteine) (EC 2.5.1.48), encoded by CLOINNGCF_042847175_18520 or CLOINNGCF_042847175_18925. Rhea 20397, 20398; KEGG R03260; MetaNetX MNXR104380.
- L-Cystathionine + H2O -> L-Homocysteine + Ammonium + Pyruvate in the cytosol. Cystathionine b-lyase (EC 4.4.1.8), encoded by CLOINNGCF_042847175_03365 or CLOINNGCF_042847175_09820 or CLOINNGCF_042847175_13080 or CLOINNGCF_042847175_18055 or CLOINNGCF_042847175_20470. Rhea 13965, 13966; KEGG R01286; MetaNetX MNXR96469.